One subsystem of ER (cumbof/muODE), a genome-scale metabolic model of an organism or community that the file does not name: 3 reactions and 1 gene.

- H2O + 4-Guanidinobutanoate -> Urea + GABA in the cytosol. 4-Guanidinobutanoate amidinohydrolase (EC 3.5.3.7), no gene assigned.
- H+ + 2-Oxo-5-guanidinopentanoate -> CO2 + 4-Guanidinobutanal in the cytosol. 2-oxo-5-Guanidinopentanoate carboxy-lyase (EC 4.1.1.75), encoded by CP001107_1_1654.
- H+ + 2-Oxoarginine -> CO2 + 4-Guanidinobutanal in the cytosol. Oxoarginine decarboxylase (EC 4.1.1.75), encoded by CP001107_1_1654.

Subsystem: L-arginine degradation VIII (arginine oxidase pathway)